One subsystem of 1496.2021.PATRIC.KEGGprot.bhi (csbl/cdifficile_diet_interactions), a genome-scale metabolic model of an organism or community that the file does not name: 6 reactions and 3 genes.
The model file names no subsystems; reactions are grouped by the subsystem or pathway that their identifiers have in BiGG, VMH, KEGG or MetaCyc, so a group may be only a fragment of its pathway.
Gene identifiers with a prefix, such as psyt:DSAG12_01122, appear to be sequence matches in KEGG and can belong to other species.

1. Isovaleryl-Coa Dehydrogenase, EC 1.3.8.4, 1.3.99.10, 1.3.99.3
   Isovaleryl-CoA + FAD <-> Dimethylacryloyl-CoA + FADH2  (cytosol)
   Genes: psyt:DSAG12_01122

2. (S)-Methylmalonate semialdehyde:NAD+ oxidoreductase, EC 1.2.1.3
   3-Oxo-2-methylpropanoate + H2O + NAD <-> Methylmalonate + NADH + 2 H+  (cytosol)
   Genes: cdf:CD630_22060

3. 3-methyl-2-oxobutanoate dehydrogenase, 4-Methyl-2-oxopentanoate transforming, EC 1.2.4.4
   4MOP + TPP + H+ <-> 3-Methyl-1-hydroxybutyl-TPP + CO2  (cytosol)
   Genes: vbs:EGM51_15505

4. 3-methyl-2-oxobutanoate dehydrogenase, 3-Methyl-2-oxopentanoate transforming, EC 1.2.4.4
   TPP + H+ + 3MOP <-> 2-Methyl-1-hydroxybutyl-TPP + CO2  (cytosol)
   Genes: vbs:EGM51_15505

5. 3-methyl-2-oxobutanoate dehydrogenase, 2-Methyl-1-hydroxypropyl-ThPP transforming, EC 1.2.4.4
   2-Methyl-1-hydroxypropyl-TPP + Lipoamide <-> TPP + S-(2-Methylpropionyl)-dihydrolipoamide  (cytosol)
   Genes: vbs:EGM51_15505

6. 3-methyl-2-oxobutanoate dehydrogenase, EC 1.2.4.4
   TPP + H+ + 3-Methyl-2-oxobutanoate <-> CO2 + 2-Methyl-1-hydroxypropyl-TPP  (cytosol)
   Genes: vbs:EGM51_15505

Genes: psyt:DSAG12_01122, vbs:EGM51_15505, cdf:CD630_22060

Subsystem: Valine, leucine and isoleucine degradation